Isoquinoline alkaloid biosynthesis in Syntrophomonas wolfei subsp. wolfei (strain DSM 2245B / Goettingen)
Subsystem of Path2Models BMID000000140261, a genome-scale metabolic model of Syntrophomonas wolfei subsp. wolfei (strain DSM 2245B / Goettingen). It holds 2 reactions and 3 genes.
The model assigns no subsystems; reactions are grouped by the KEGG pathway of their KEGG reaction, so a group may be only a fragment of its pathway. Arrows are two-way because the pipeline did not curate directions.

1. L-tyrosine:2-oxoglutarate aminotransferase (MNXR32524_i), EC 2.6.1.1, 2.6.1.5, 2.6.1.57, 2.6.1.9
   2-oxoglutarate + L-tyrosine zwitterion <=> 3-(4-hydroxyphenyl)pyruvate + L-glutamate  (intracellular)
   Genes: Swol_2093 or Swol_1198 or Swol_1811

2. L-Tyrosine:oxygen oxidoreductase (deaminating) (MNXR14134_i), EC 1.4.3.2
   H(+) + H2O + dioxygen + L-tyrosine zwitterion <=> H(+) + NH4(+) + 3-(4-hydroxyphenyl)pyruvate + hydrogen peroxide  (intracellular)
   Genes: Swol_1198 or Swol_1811 or Swol_2093

Genes: Swol_2093, Swol_1198, Swol_1811